Generated by homology with MetaCyc database (JunGeng/Microbiota-D3): formaldehyde assimilation I (serine pathway)
Organism: Faecalibacterium prausnitzii
3 reactions and 3 genes.

1. hydroxypyruvate reductase;hydroxypyruvate oxidoreductase;hydroxypyruvate reductase Me (HYDROXYPYRUVATE-REDUCTASE-RXN), EC 1.1.1.81
   (R)-glycerate + NAD(P)+ <=> NADH-P-OR-NOP + hydroxypyruvate + H+  (system)
   Genes: WP_005932271.1

2. glycerate 2-kinase (GKI-RXN), EC 2.7.1.165
   ATP + (R)-glycerate => 2-phospho-D-glycerate + ADP + H+  (system)
   Genes: WP_005935020.1

3. enolase;phosphoglycerate enolase;phosphopyruvate hydratase (2PGADEHYDRAT-RXN), EC 4.2.1.11
   2-phospho-D-glycerate <=> phosphoenolpyruvate + H2O  (system)
   Genes: WP_005931378.1